AGORA2 Salmonella enterica subsp enterica serovar Agona str 70 E 05: Phenylpropanoid biosynthesis
Organism: Salmonella enterica subsp enterica serovar Agona str 70 E 05
4 reactions and 2 genes.

1. Coniferyl aldehyde:NADP oxidoreductase (CALDHOR)
   Coniferaldehyde + H2O + NADP+ ⇌ Ferulate + 2 H+ + NADPH  (cytosol)
   Genes: SA70_RS12235 or WP_000173208.1

2. Coniferyl aldehyde:NAD oxidoreductase (CALDOR)
   Coniferaldehyde + H2O + NAD+ ⇌ Ferulate + 2 H+ + NADH  (cytosol)
   Genes: SA70_RS12235 or WP_000173208.1

3. sinapoyl aldehyde:NADP oxidoreductase (SALDOR)
   H2O + NADP+ + Sinapaldehyde ⇌ 2 H+ + NADPH + Sinapate  (cytosol)
   Genes: SA70_RS12235 or WP_000173208.1

4. sinapoyl aldehyde:NAD oxidoreductase (SPLALDOR)
   H2O + NAD+ + Sinapaldehyde ⇌ 2 H+ + NADH + Sinapate  (cytosol)
   Genes: SA70_RS12235 or WP_000173208.1

Genes: SA70_RS12235, WP_000173208.1